A KEGG organism pathway
Organism: Citrobacter sp. CFNIH10 (Prokaryotes > Bacteria > Enterobacteria > Citrobacter)
Projected from a reference pathway through KEGG orthologs, so not all of it need apply to this organism.

## Genes
  C2U53_14005: single-stranded-DNA-specific exonuclease RecJ [K07462; EC 3.1.-.-]
  C2U53_01905: single-stranded DNA-binding protein [K03111]
  C2U53_11855: single-stranded DNA-binding protein SSB1 [K03111]
  C2U53_00030: single-stranded DNA-binding protein [K03111]
  C2U53_01155: single-stranded DNA-binding protein [K03111]
  C2U53_09670: DNA replication and repair protein RecF [K03629]
  C2U53_29165: DNA repair protein RecO [K03584]
  C2U53_16010: recombination protein RecR [K06187]
  recA (C2U53_03335): recombinase RecA [K03553]
  C2U53_10490: DNA polymerase I [K02335; EC 2.7.7.7]
  C2U53_24385: Holliday junction branch migration protein RuvA [K03550]
  C2U53_24380: Holliday junction branch migration DNA helicase RuvB [K03551; EC 5.6.2.4]
  C2U53_24390: crossover junction endodeoxyribonuclease RuvC [K01159; EC 3.1.21.10]
  C2U53_09240: DNA helicase RecG [K03655; EC 5.6.2.4]
  C2U53_15130: IS66 family insertion sequence hypothetical protein [K03655; EC 5.6.2.4]
  C2U53_14665: exodeoxyribonuclease V subunit beta [K03582; EC 3.1.11.5]
  C2U53_14655: exodeoxyribonuclease V subunit gamma [K03583; EC 3.1.11.5]
  C2U53_14670: exodeoxyribonuclease V subunit alpha [K03581; EC 3.1.11.5]
  C2U53_03965: DNA polymerase III subunit alpha [K02337; EC 2.7.7.7]
  C2U53_01945: DNA polymerase III subunit beta [K02338; EC 2.7.7.7]
  C2U53_09675: DNA polymerase III subunit beta [K02338; EC 2.7.7.7]
  C2U53_16000: DNA polymerase III subunit gamma/tau [K02343; EC 2.7.7.7]
  C2U53_16770: DNA polymerase III subunit delta [K02340; EC 2.7.7.7]
  holB (C2U53_20520): DNA polymerase III subunit delta' [K02341; EC 2.7.7.7]
  C2U53_03795: DNA polymerase III subunit epsilon [K02342; EC 2.7.7.7]
  C2U53_00220: 3'-5' exonuclease [K02342; EC 2.7.7.7]
  C2U53_25335: DNA polymerase III subunit theta [K02345; EC 2.7.7.7]
  C2U53_24285: DNA polymerase III subunit theta [K02345; EC 2.7.7.7]
  C2U53_01165: DNA polymerase III subunit theta [K02345; EC 2.7.7.7]
  C2U53_13180: DNA polymerase III subunit chi [K02339; EC 2.7.7.7]
  C2U53_13775: DNA polymerase III subunit psi [K02344; EC 2.7.7.7]
  C2U53_10975: primosomal protein N' [K04066; EC 5.6.2.4]
  C2U53_12740: primosomal replication protein N [K02686]
  C2U53_15985: primosomal replication protein N'' [K04067]
  C2U53_13685: primosomal protein DnaT [K02317]

The pathway described above: Homologous recombination - Citrobacter sp. CFNIH10
KEGG pathway cir03440
Class: Genetic Information Processing > Replication and repair
